One subsystem of 16bestgem Ectocarpus sp6 SP, a genome-scale metabolic model of Ectocarpus: 3 reactions and 6 genes.

reaction | equation | compartment | EC | gene rule | PMID
N-(L-Argininosuccinate) arginie-lyase | L-arginino-succinate ⇌ L-arginine + fumarate | cytosol | - | (Ecto_sp6_S_contig20_6168_1) or (Ecto_sp6_S_contig60_14849_1) | -
nitric-oxide synthase | 2 L-arginine + 3 NADPH + H+ + 4 dioxygen → 2 L-citrulline + 2 nitric oxide + 3 NADP+ + 4 H2O | cytosol | - | (Ecto_sp6_S_contig181_5318_1) or (Ecto_sp6_S_contig154_4261_1) or (Ecto_sp6_S_contig147_3855_1 and Ecto_sp6_S_contig181_5318_1) | -
L-Citrulline:L-aspartate ligase (AMP-forming) | L-aspartate + L-citrulline + ATP → H+ + L-arginino-succinate + diphosphate + AMP | cytosol | - | Ecto_sp6_S_contig46_12662_1 | -

Genes: Ecto_sp6_S_contig20_6168_1, Ecto_sp6_S_contig60_14849_1, Ecto_sp6_S_contig46_12662_1, Ecto_sp6_S_contig181_5318_1, Ecto_sp6_S_contig154_4261_1, Ecto_sp6_S_contig147_3855_1

Subsystem: nitric oxide biosynthesis II (mammals)